KBase model GCF_000612055.1: Fatty acid biosynthesis
Organism: Trueperella pyogenes
6 reactions and 6 genes.
The model file names no subsystems; reactions are grouped by the subsystem or pathway that their identifiers have in BiGG, VMH, KEGG or MetaCyc, so a group may be only a fragment of its pathway.

reaction | equation | compartment | EC | gene rule | PMID
biotin-carboxyl-carrier-protein:carbon-dioxide ligase (ADP-forming) | ATP + H2CO3 + Holo-[carboxylase] <-> ADP + Phosphate + H+ + Carboxybiotin-carboxyl-carrier protein | cytosol | 6.3.4.14 | CQ11_RS04070 | -
fatty-acid--CoA ligase (hexadecenoate), peroxisomal | ATP + CoA + hexadecenoate -> PPi + AMP + Hexadecenoyl-CoA | cytosol | - | CQ11_RS05205 and CQ11_RS04125 and CQ11_RS02145 and CQ11_RS01680 and CQ11_RS03670 | -
Palmitate:CoA ligase (AMP-forming) | ATP + CoA + Palmitate -> PPi + AMP + H+ + Palmitoyl-CoA | cytosol | 6.2.1.3 | CQ11_RS05205 and CQ11_RS04125 and CQ11_RS02145 and CQ11_RS01680 and CQ11_RS03670 | -
fatty-acyl-ACP synthase (n-C16:1ACP), mitochondrial | 3 H2O + 3 NADP + CO2 + ACP + Hexadecenoyl-ACP -> 3 NADPH + O2 + 2 H+ + Myristoyl-ACP + Malonyl-acyl-carrierprotein- | cytosol | - | - | -
fatty-acyl-ACP synthase (n-C14:0ACP), mitochondrial | H2O + 2 NADP + CO2 + Myristoyl-ACP + ACP -> 2 NADPH + 2 H+ + Dodecanoyl-ACP + Malonyl-acyl-carrierprotein- | cytosol | - | - | -
FabH | CoA + CO2 + Acetoacetyl-ACP -> Acetyl-CoA + Malonyl-acyl-carrierprotein- | cytosol | 2.3.1.180 | - | -

Genes: CQ11_RS04070, CQ11_RS05205, CQ11_RS04125, CQ11_RS02145, CQ11_RS01680, CQ11_RS03670